Fatty acid elongation in Streptomyces bingchenggensis (strain BCW-1)
Subsystem of Path2Models BMID000000140313, a genome-scale metabolic model of Streptomyces bingchenggensis (strain BCW-1). It holds 15 reactions and 35 genes.
The model assigns no subsystems; reactions are grouped by the KEGG pathway of their KEGG reaction, so a group may be only a fragment of its pathway. Arrows are two-way because the pipeline did not curate directions.

1. butanoyl-CoA:acetyl-CoA C-butanoyltransferase (MNXR343_i), EC 2.3.1.155, 2.3.1.16, 2.3.1.9
   CoA + 3-oxohexanoyl-CoA <=> acetyl-CoA(4-) + butanoyl-CoA  (intracellular)
   Genes: SBI_01085 or SBI_01735 or SBI_02643 or SBI_03753 or SBI_04550 or SBI_07561 or SBI_09838

2. (S)-hydroxyhexanoyl-CoA:NAD+ oxidoreductase (MNXR2901_i), EC 1.1.1.211, 1.1.1.35
   H(+) + NADH(2-) + 3-oxohexanoyl-CoA <=> (S)-3-hydroxyhexanoyl-CoA + NAD(+)  (intracellular)
   Genes: SBI_02642

3. (S)-Hydroxyhexanoyl-CoA hydro-lyase (MNXR1866_i), EC 4.2.1.-, 4.2.1.17, 4.2.1.74
   H2O + trans-hex-2-enoyl-CoA <=> (S)-3-hydroxyhexanoyl-CoA  (intracellular)
   Genes: SBI_01088 or SBI_01673 or SBI_01731 or SBI_02642 or SBI_04870

4. (S)-hydroxyoctanoyl-CoA:NAD+ oxidoreductase (MNXR2902_i), EC 1.1.1.211, 1.1.1.35
   H(+) + NADH(2-) + 3-oxooctanoyl-CoA <=> (S)-3-hydroxyoctanoyl-CoA + NAD(+)  (intracellular)
   Genes: SBI_02642

5. (S)-Hydroxyoctanoyl-CoA hydro-lyase (MNXR1867_i), EC 4.2.1.17, 4.2.1.74
   H2O + trans-oct-2-enoyl-CoA <=> (S)-3-hydroxyoctanoyl-CoA  (intracellular)
   Genes: SBI_01088 or SBI_01673 or SBI_01731 or SBI_02642 or SBI_04870

6. (S)-hydroxydecanoyl-CoA:NAD+ oxidoreductase (MNXR2903_i), EC 1.1.1.211, 1.1.1.35
   H(+) + NADH(2-) + 3-oxodecanoyl-CoA <=> (S)-3-hydroxydecanoyl-CoA + NAD(+)  (intracellular)
   Genes: SBI_02642

7. (S)-Hydroxydecanoyl-CoA hydro-lyase (MNXR1868_i), EC 4.2.1.17, 4.2.1.74
   H2O + trans-dec-2-enoyl-CoA <=> (S)-3-hydroxydecanoyl-CoA  (intracellular)
   Genes: SBI_01088 or SBI_01673 or SBI_01731 or SBI_02642 or SBI_04870 or MetaCyc_GHKA_1089_MONOMER or MetaCyc_GHKA_1674_MONOMER or MetaCyc_GHKA_1732_MONOMER or MetaCyc_GHKA_2637_MONOMER or MetaCyc_GHKA_3221_MONOMER or MetaCyc_GHKA_3679_MONOMER or MetaCyc_GHKA_4110_MONOMER or MetaCyc_GHKA_4601_MONOMER or MetaCyc_GHKA_4625_MONOMER or MetaCyc_GHKA_4899_MONOMER or MetaCyc_GHKA_6368_MONOMER or MetaCyc_GHKA_8232_MONOMER or MetaCyc_GHKA_8733_MONOMER or MetaCyc_GHKA_9921_MONOMER or MetaCyc_GHKA_9929_MONOMER

8. (S)-3-hydroxydodecanoyl-CoA:NAD+ oxidoreductase (MNXR2904_i), EC 1.1.1.211, 1.1.1.35
   H(+) + NADH(2-) + 3-oxolauroyl-CoA <=> (S)-3-hydroxylauroyl-CoA + NAD(+)  (intracellular)
   Genes: SBI_02642

9. (S)-3-Hydroxydodecanoyl-CoA hydro-lyase (MNXR1869_i), EC 4.2.1.17, 4.2.1.74
   H2O + trans-dodec-2-enoyl-CoA(4-) <=> (S)-3-hydroxylauroyl-CoA  (intracellular)
   Genes: SBI_01088 or SBI_01673 or SBI_01731 or SBI_02642 or SBI_04870

10. (S)-3-Hydroxytetradecanoyl-CoA:NAD+ oxidoreductase (MNXR2905_i), EC 1.1.1.211, 1.1.1.35
   H(+) + NADH(2-) + 3-oxotetradecanoyl-CoA <=> (S)-3-hydroxytetradecanoyl-CoA + NAD(+)  (intracellular)
   Genes: SBI_02642

11. (S)-3-Hydroxytetradecanoyl-CoA hydro-lyase (MNXR1870_i), EC 4.2.1.17, 4.2.1.74
   H2O + trans-tetradec-2-enoyl-CoA <=> (S)-3-hydroxytetradecanoyl-CoA  (intracellular)
   Genes: SBI_01088 or SBI_01673 or SBI_01731 or SBI_02642 or SBI_04870

12. (S)-3-Hydroxyhexadecanoyl-CoA:NAD+ oxidoreductase (MNXR2906_i), EC 1.1.1.211, 1.1.1.35
   H(+) + NADH(2-) + 3-oxopalmitoyl-CoA(4-) <=> NAD(+) + (S)-3-hydroxypalmitoyl-CoA  (intracellular)
   Genes: SBI_02642

13. (S)-3-Hydroxyhexadecanoyl-CoA hydro-lyase (MNXR1871_i), EC 4.2.1.17, 4.2.1.74
   H2O + (E)-hexadec-2-enoyl-CoA <=> (S)-3-hydroxypalmitoyl-CoA  (intracellular)
   Genes: SBI_01088 or SBI_01673 or SBI_01731 or SBI_02642 or SBI_04870

14. Palmitoyl-CoA hydrolase (MNXR1988_i), EC 3.1.2.2, 3.1.2.22
   H2O + palmitoyl-CoA <=> H(+) + palmitate + CoA  (intracellular)
   Genes: SBI_01694 or SBI_06925 or SBI_02738 or SBI_07154 or SBI_07635 or SBI_07831 or SBI_08381

15. acyl-CoA:NADP+ 2-oxidoreductase (MNXR47439_i), EC 1.3.1.37, 1.3.1.38, 1.3.1.8, 1.3.1.93
   H(+) + trans-2,3-didehydroacyl-CoA + NADPH <=> acyl-CoA + NADP(+)  (intracellular)
   Genes: MetaCyc_GHKA_2849_MONOMER